De Novo Triacylglycerol Biosynthesis TG(10:0/20:0/i-14:0) (SMP0031861, PW032760)

Organism: Homo sapiens
Category: Metabolite Pathway / Metabolic

Summary:
A triglyceride (TG, triacylglycerol, TAG, or triacylglyceride) is an ester derived from glycerol and three fatty acids. Triglycerides are the main constituents of body fat in humans and other animals, as well as vegetable fat. They are also present in the blood to enable the bidirectional transference of adipose fat and blood glucose from the liver, and are a major component of human skin oils. (Wikipedia) De novo biosynthesis of triglycerides is also known as the phosphatidic acid pathway, and it is mainly associated with the liver and adipose tissue. All membrane-localized enzymes are coloured dark green in the image. First, dihydroxyacetone phosphate (or glycerone phosphate) from glycolysis is used by the cytosolic enzyme glycerol-3-phosphate dehydrogenase [NAD(+)] to synthesize sn-glycerol 3-phosphate. Second, the mitochondrial outer membrane enzyme glycerol-3-phosphate acyltransferase esterifies an acyl-group to the sn-1 position of sn-glycerol 3-phosphate to form 1-acyl-sn-glycerol 3-phosphate (lysophosphatidic acid or LPA). The next three steps are localized to the endoplasmic reticulum membrane. The enzyme 1-acyl-sn-glycerol-3-phosphate acyltransferase converts LPA into phosphatidic acid (1,2-diacyl-sn-glycerol 3-phosphate) by esterifying an acyl-group to the sn-2 position of the glycerol backbone. Next, magnesium-dependent phosphatidate phosphatase catalyzes the conversion of phosphatidic acid into diacylglycerol. Last, the enzyme diacylglycerol O-acyltransferase synthesizes triacylglycerol from diacylglycerol and a fatty acyl-CoA.

Reactions and transport:
1. NADH + Dihydroxyacetone phosphate + Hydrogen Ion => NAD + Glycerol 3-phosphate; catalyst: Glycerol-3-phosphate dehydrogenase [NAD(+)], cytoplasmic (GPD1)
2. Decanoyl-CoA + Glycerol 3-phosphate => Coenzyme A + LPA(10:0/0:0); catalyst: Glycerol-3-phosphate acyltransferase 1, mitochondrial (GPAM)
3. Eicosanoyl-CoA + LPA(10:0/0:0) => Coenzyme A + PA(10:0/20:0); catalyst: 1-acyl-sn-glycerol-3-phosphate acyltransferase alpha (AGPAT1)
4. Water + PA(10:0/20:0) => DG(10:0/20:0/0:0) + Phosphate; catalyst: Phosphatidate phosphatase LPIN1 (LPIN1)
5. DG(10:0/20:0/0:0) + Isotetradecanoyl-CoA => Coenzyme A + TG(10:0/20:0/i-14:0); catalyst: Diacylglycerol O-acyltransferase 1 (DGAT1)

Linked pathways:
Glycolysis via Dihydroxyacetone phosphate

Proteins:
Glycerol-3-phosphate acyltransferase 1, mitochondrial (GPAM, Q9HCL2); Glycerol-3-phosphate dehydrogenase [NAD(+)], cytoplasmic (GPD1, P21695); 1-acyl-sn-glycerol-3-phosphate acyltransferase alpha (AGPAT1, Q99943); Diacylglycerol O-acyltransferase 1 (DGAT1, O75907); Phosphatidate phosphatase LPIN1 (LPIN1, Q14693)

Metabolites:
Coenzyme A; DG(10:0/20:0/0:0); Decanoyl-CoA; Dihydroxyacetone phosphate; Eicosanoyl-CoA; Glycerol 3-phosphate; Hydrogen Ion; Isotetradecanoyl-CoA; LPA(10:0/0:0); NAD; NADH; PA(10:0/20:0); Phosphate; TG(10:0/20:0/i-14:0); Water

References:
PMID 18238778, PMID 21873652, PMID 16214399, PMID 8944226, PMID 24549054, PMID 7772607, PMID 14702039, PMID 17974005